One subsystem of RA11 (SystemsBioinformatics/pub-data), a genome-scale metabolic model of Pseudomonas putida KT2440: 3 reactions and 7 genes.

1. 2-oxoglutaramate amidase;2-ketoglutaramate amidase;2-oxoglutaramate omega-amidase, EC 3.5.1.111
   2-oxoglutaramate + H2O → 2-oxoglutarate + ammonium  (system)
   Genes: PP_0859 or PP_0939 or PP_4463
   Evidence: PMID 21288482

2. 4-aminobutyrate aminotransferase;gamma-aminobutyrate transaminase;4-aminobutyrate transaminase, EC 2.6.1.19
   2-oxoglutarate + 4-aminobutanoate ⇌ L-glutamate + succinate semialdehyde  (system)
   Genes: PP_0214 or PP_4108

3. succinate semialdehyde dehydrogenase;succinate-semialdehyde dehydrogenase (NADP+);NADP+-dependent succinate-semialdehyde dehydrogenase, EC 1.2.1.79
   NADP+ + succinate semialdehyde + H2O → NADPH + 2 H+ + succinate  (system)
   Genes: PP_2488 or PP_4422

Subsystem: nicotine degradation I (pyridine pathway)